# Metabolic pathways - Citrobacter amalonaticus FDAARGOS_165 (part 3 of 10)
KEGG pathway caf01100
Organism: Citrobacter amalonaticus FDAARGOS_165 (Prokaryotes > Bacteria > Enterobacteria > Citrobacter)
Derived from the reference map by orthology, which does not show that the pathway is active here.
Only part of this genome's gene assignments is listed here.

Riboflavin biosynthesis, plants and bacteria, GTP => riboflavin/FMN/FAD (module M00125, complete in this genome):
2) 2,5-Diamino-6-(5-phospho-D-ribosylamino)pyrimidin-4(3H)-one <=> 5-Amino-6-(5'-phosphoribosylamino)uracil. 2,5-Diamino-6-(5-phospho-D-ribosylamino)pyrimidin-4(3H)-one + H2O <=> 5-Amino-6-(5'-phosphoribosylamino)uracil + Ammonia (R03459, EC 3.5.4.26). Catalysed by diaminohydroxyphosphoribosylaminopyrimidine deaminase / 5-amino-6-(5-phosphoribosylamino)uracil reductase: AL524_20855.
3) 5-Amino-6-(5'-phosphoribosylamino)uracil <=> 5-Amino-6-(5'-phospho-D-ribitylamino)uracil. 5-Amino-6-(5'-phospho-D-ribitylamino)uracil + NADP+ <=> 5-Amino-6-(5'-phosphoribosylamino)uracil + NADPH + H+ (R03458, EC 1.1.1.193). Catalysed by diaminohydroxyphosphoribosylaminopyrimidine deaminase / 5-amino-6-(5-phosphoribosylamino)uracil reductase: AL524_20855.
4) 5-Amino-6-(5'-phospho-D-ribitylamino)uracil <=> 5-Amino-6-(1-D-ribitylamino)uracil. 5-Amino-6-(5'-phospho-D-ribitylamino)uracil + H2O <=> 5-Amino-6-(1-D-ribitylamino)uracil + Orthophosphate (R07280, EC 3.1.3.104). Catalysed by FMN hydrolase / 5-amino-6-(5-phospho-D-ribitylamino)uracil phosphatase: AL524_18380; FMN hydrolase / 5-amino-6-(5-phospho-D-ribitylamino)uracil phosphatase: AL524_03540.
5) New starting compound: D-Ribulose 5-phosphate <=> L-3,4-Dihydroxybutan-2-one 4-phosphate. D-Ribulose 5-phosphate <=> L-3,4-Dihydroxybutan-2-one 4-phosphate + Formate (R07281, EC 4.1.99.12). Catalysed by 3,4-dihydroxy 2-butanone 4-phosphate synthase: ribB (AL524_23175).
6) 5-Amino-6-(1-D-ribitylamino)uracil + L-3,4-Dihydroxybutan-2-one 4-phosphate <=> 6,7-Dimethyl-8-(D-ribityl)lumazine. 5-Amino-6-(1-D-ribitylamino)uracil + L-3,4-Dihydroxybutan-2-one 4-phosphate <=> 6,7-Dimethyl-8-(D-ribityl)lumazine + 2 H2O + Orthophosphate (R04457, EC 2.5.1.78). Catalysed by 6,7-dimethyl-8-ribityllumazine synthase: AL524_20850.
7) 6,7-Dimethyl-8-(D-ribityl)lumazine <=> Riboflavin. 2 6,7-Dimethyl-8-(D-ribityl)lumazine <=> Riboflavin + 5-Amino-6-(1-D-ribitylamino)uracil (R00066, EC 2.5.1.9). Catalysed by riboflavin synthase: AL524_15910.
8) Riboflavin <=> FMN. ATP + Riboflavin <=> ADP + FMN (R00549, EC 2.7.1.26). Catalysed by riboflavin kinase / FMN adenylyltransferase: AL524_22410.
9) FMN <=> FAD. ATP + FMN <=> Diphosphate + FAD (R00161, EC 2.7.7.2). Catalysed by riboflavin kinase / FMN adenylyltransferase: AL524_22410.

Menaquinone biosynthesis, chorismate (+ polyprenyl-PP) => menaquinol (module M00116, complete in this genome):
1) Chorismate <=> Isochorismate (R01717, EC 5.4.4.2). Catalysed by isochorismate synthase: AL524_19670; menaquinone-specific isochorismate synthase: AL524_10765.
2) Isochorismate <=> 2-Succinyl-5-enolpyruvyl-6-hydroxy-3-cyclohexene-1-carboxylate. Isochorismate + 2-Oxoglutarate <=> 2-Succinyl-5-enolpyruvyl-6-hydroxy-3-cyclohexene-1-carboxylate + CO2 (R08165, EC 2.2.1.9). Catalysed by 2-succinyl-5-enolpyruvyl-6-hydroxy-3-cyclohexene-1-carboxylate synthase: AL524_10770.
3) 2-Succinyl-5-enolpyruvyl-6-hydroxy-3-cyclohexene-1-carboxylate <=> (1R,6R)-6-Hydroxy-2-succinylcyclohexa-2,4-diene-1-carboxylate. 2-Succinyl-5-enolpyruvyl-6-hydroxy-3-cyclohexene-1-carboxylate <=> (1R,6R)-6-Hydroxy-2-succinylcyclohexa-2,4-diene-1-carboxylate + Pyruvate (R08166, EC 4.2.99.20). Catalysed by 2-succinyl-6-hydroxy-2,4-cyclohexadiene-1-carboxylate synthase: AL524_10775.
4) (1R,6R)-6-Hydroxy-2-succinylcyclohexa-2,4-diene-1-carboxylate <=> 2-Succinylbenzoate. 2-Succinylbenzoate + H2O <=> (1R,6R)-6-Hydroxy-2-succinylcyclohexa-2,4-diene-1-carboxylate (R04031, EC 4.2.1.113). Catalysed by o-succinylbenzoate synthase: AL524_10785.
5) 2-Succinylbenzoate <=> 2-Succinylbenzoyl-CoA. ATP + 2-Succinylbenzoate + CoA <=> AMP + Diphosphate + 2-Succinylbenzoyl-CoA (R04030, EC 6.2.1.26). Catalysed by o-succinylbenzoate---CoA ligase: AL524_10790.
6) 2-Succinylbenzoyl-CoA <=> 1,4-Dihydroxy-2-naphthoyl-CoA. 2-Succinylbenzoyl-CoA <=> 1,4-Dihydroxy-2-naphthoyl-CoA + H2O (R07263, EC 4.1.3.36). Catalysed by naphthoate synthase: AL524_10780.
7) 1,4-Dihydroxy-2-naphthoyl-CoA <=> 1,4-Dihydroxy-2-naphthoate. 1,4-Dihydroxy-2-naphthoyl-CoA + H2O <=> 1,4-Dihydroxy-2-naphthoate + CoA (R07262, EC 3.1.2.28). Catalysed by 1,4-dihydroxy-2-naphthoyl-CoA hydrolase: AL524_16105.
8) 1,4-Dihydroxy-2-naphthoate + all-trans-Polyprenyl diphosphate <=> Demethylmenaquinol. all-trans-Polyprenyl diphosphate + 1,4-Dihydroxy-2-naphthoate <=> Demethylmenaquinol + Diphosphate + CO2 (R10757, EC 2.5.1.74). Catalysed by 1,4-dihydroxy-2-naphthoate polyprenyltransferase: AL524_04380.
9) Demethylmenaquinol <=> Menaquinol. Demethylmenaquinol + S-Adenosyl-L-methionine <=> Menaquinol + S-Adenosyl-L-homocysteine (R09736, EC 2.1.1.163). Catalysed by demethylmenaquinone methyltransferase / 2-methoxy-6-polyprenyl-1,4-benzoquinol methylase: AL524_03625.

C5 isoprenoid biosynthesis, non-mevalonate pathway (module M00096, complete in this genome):
1) D-Glyceraldehyde 3-phosphate + Pyruvate <=> 1-Deoxy-D-xylulose 5-phosphate. Pyruvate + D-Glyceraldehyde 3-phosphate <=> 1-Deoxy-D-xylulose 5-phosphate + CO2 (R05636, EC 2.2.1.7). Catalysed by 1-deoxy-D-xylulose-5-phosphate synthase: AL524_20825.
2) 1-Deoxy-D-xylulose 5-phosphate <=> 2-C-Methyl-D-erythritol 4-phosphate. 2-C-Methyl-D-erythritol 4-phosphate + NADP+ <=> 1-Deoxy-D-xylulose 5-phosphate + NADPH + H+ (R05688, EC 1.1.1.267). Catalysed by 1-deoxy-D-xylulose-5-phosphate reductoisomerase: AL524_21600.
3) 2-C-Methyl-D-erythritol 4-phosphate <=> 4-(Cytidine 5'-diphospho)-2-C-methyl-D-erythritol. 2-C-Methyl-D-erythritol 4-phosphate + CTP <=> 4-(Cytidine 5'-diphospho)-2-C-methyl-D-erythritol + Diphosphate (R05633, EC 2.7.7.60). Catalysed by 2-C-methyl-D-erythritol 4-phosphate cytidylyltransferase: AL524_08035.
4) 4-(Cytidine 5'-diphospho)-2-C-methyl-D-erythritol <=> 2-Phospho-4-(cytidine 5'-diphospho)-2-C-methyl-D-erythritol. 4-(Cytidine 5'-diphospho)-2-C-methyl-D-erythritol + ATP <=> 2-Phospho-4-(cytidine 5'-diphospho)-2-C-methyl-D-erythritol + ADP (R05634, EC 2.7.1.148). Catalysed by 4-diphosphocytidyl-2-C-methyl-D-erythritol kinase: AL524_13890.
5) 2-Phospho-4-(cytidine 5'-diphospho)-2-C-methyl-D-erythritol <=> 2-C-Methyl-D-erythritol 2,4-cyclodiphosphate. 2-Phospho-4-(cytidine 5'-diphospho)-2-C-methyl-D-erythritol <=> 2-C-Methyl-D-erythritol 2,4-cyclodiphosphate + CMP (R05637, EC 4.6.1.12). Catalysed by 2-C-methyl-D-erythritol 2,4-cyclodiphosphate synthase: AL524_08040.
6) 2-C-Methyl-D-erythritol 2,4-cyclodiphosphate <=> 1-Hydroxy-2-methyl-2-butenyl 4-diphosphate. 2-C-Methyl-D-erythritol 2,4-cyclodiphosphate + 2 Reduced ferredoxin <=> 1-Hydroxy-2-methyl-2-butenyl 4-diphosphate + H2O + 2 Oxidized ferredoxin (R08689, EC 1.17.7.1). Catalysed by (E)-4-hydroxy-3-methylbut-2-enyl-diphosphate synthase: AL524_09560. Alternatively: 1-Hydroxy-2-methyl-2-butenyl 4-diphosphate + H2O + Oxidized flavodoxin <=> 2-C-Methyl-D-erythritol 2,4-cyclodiphosphate + Reduced flavodoxin (R10859, EC 1.17.7.3). Catalysed by (E)-4-hydroxy-3-methylbut-2-enyl-diphosphate synthase: AL524_09560.
7) 1-Hydroxy-2-methyl-2-butenyl 4-diphosphate <=> Isopentenyl diphosphate. 1-Hydroxy-2-methyl-2-butenyl 4-diphosphate + 2 Reduced ferredoxin + 2 H+ <=> Isopentenyl diphosphate + 2 Oxidized ferredoxin + H2O (R05884, EC 1.17.7.4). Catalysed by 4-hydroxy-3-methylbut-2-en-1-yl diphosphate reductase: AL524_22390.
8) Isopentenyl diphosphate <=> Dimethylallyl diphosphate (R01123, EC 5.3.3.2). Catalysed by isopentenyl-diphosphate Delta-isomerase: AL524_07090.

Thiamine biosynthesis, prokaryotes, AIR (+ DXP/tyrosine) => TMP/TPP (module M00127, complete in this genome):
1) Sulfur-carrier protein <=> Adenylyl-[sulfur-carrier protein]. Sulfur-carrier protein + ATP <=> Adenylyl-[sulfur-carrier protein] + Diphosphate (R07459, EC 2.7.7.73). Catalysed by sulfur carrier protein ThiS adenylyltransferase: AL524_04750.
2) Adenylyl-[sulfur-carrier protein] <=> Thiocarboxy-[sulfur-carrier protein]. [Enzyme]-S-sulfanylcysteine + Adenylyl-[sulfur-carrier protein] + Reduced acceptor <=> AMP + Thiocarboxy-[sulfur-carrier protein] + [Enzyme]-cysteine + Acceptor (R07461, EC 2.8.1.4). Catalysed by tRNA uracil 4-sulfurtransferase: AL524_20810.
3) New starting compound: L-Tyrosine <=> Iminoglycine. L-Tyrosine + S-Adenosyl-L-methionine + Reduced acceptor <=> Iminoglycine + 4-Cresol + 5'-Deoxyadenosine + L-Methionine + Acceptor (R10246, EC 4.1.99.19). Catalysed by 2-iminoacetate synthase: AL524_04735.
4) 1-Deoxy-D-xylulose 5-phosphate + Iminoglycine + Thiocarboxy-[sulfur-carrier protein] <=> 2-[(2R,5Z)-2-Carboxy-4-methylthiazol-5(2H)-ylidene]ethyl phosphate. 1-Deoxy-D-xylulose 5-phosphate + Iminoglycine + Thiocarboxy-[sulfur-carrier protein] <=> 2-[(2R,5Z)-2-Carboxy-4-methylthiazol-5(2H)-ylidene]ethyl phosphate + Sulfur-carrier protein + 2 H2O (R10247, EC 2.8.1.10). Catalysed by thiazole synthase: AL524_04740.
5) 2-[(2R,5Z)-2-Carboxy-4-methylthiazol-5(2H)-ylidene]ethyl phosphate <=> 2-(2-Carboxy-4-methylthiazol-5-yl)ethyl phosphate. Reaction R09977.
6) New starting compound: Aminoimidazole ribotide <=> 4-Amino-2-methyl-5-(phosphooxymethyl)pyrimidine. Aminoimidazole ribotide + S-Adenosyl-L-methionine <=> 4-Amino-2-methyl-5-(phosphooxymethyl)pyrimidine + 5'-Deoxyadenosine + L-Methionine + Formate + CO (R03472, EC 4.1.99.17). Catalysed by phosphomethylpyrimidine synthase: AL524_04760.
7) 4-Amino-2-methyl-5-(phosphooxymethyl)pyrimidine <=> 4-Amino-5-hydroxymethyl-2-methylpyrimidine diphosphate. ATP + 4-Amino-2-methyl-5-(phosphooxymethyl)pyrimidine <=> ADP + 4-Amino-5-hydroxymethyl-2-methylpyrimidine diphosphate (R04509, EC 2.7.4.7). Catalysed by hydroxymethylpyrimidine/phosphomethylpyrimidine kinase: thiD (AL524_11505).
8) 4-Amino-5-hydroxymethyl-2-methylpyrimidine diphosphate + 2-(2-Carboxy-4-methylthiazol-5-yl)ethyl phosphate <=> Thiamin monophosphate. 4-Amino-5-hydroxymethyl-2-methylpyrimidine diphosphate + 2-(2-Carboxy-4-methylthiazol-5-yl)ethyl phosphate <=> Thiamin monophosphate + Diphosphate + CO2 (R10712, EC 2.5.1.3). Catalysed by thiamine-phosphate pyrophosphorylase: AL524_04755.
9) Thiamin monophosphate <=> Thiamin diphosphate. ATP + Thiamin monophosphate <=> ADP + Thiamin diphosphate (R00617, EC 2.7.4.16). Catalysed by thiamine-monophosphate kinase: AL524_20840.

Deoxyribonucleotide biosynthesis, ADP/GDP/CDP/UDP => dATP/dGTP/dCTP/dUTP (module M00053, complete in this genome):
1) ADP <=> dADP. dADP + Thioredoxin disulfide + H2O <=> Thioredoxin + ADP (R02017, EC 1.17.4.1). Catalysed by ribonucleoside-diphosphate reductase alpha chain: AL524_08510, AL524_10920; ribonucleoside-diphosphate reductase beta chain: nrdF (AL524_08505), AL524_10915.
2) dADP <=> dATP. ATP + dADP <=> ADP + dATP (R01137, EC 2.7.4.6). Catalysed by nucleoside-diphosphate kinase: AL524_09545.
3) New starting compound: GDP <=> dGDP. dGDP + Thioredoxin disulfide + H2O <=> GDP + Thioredoxin (R02019, EC 1.17.4.1). Catalysed by ribonucleoside-diphosphate reductase alpha chain: AL524_08510, AL524_10920; ribonucleoside-diphosphate reductase beta chain: nrdF, AL524_10915.
4) dGDP <=> dGTP. ATP + dGDP <=> ADP + dGTP (R01857, EC 2.7.4.6). Catalysed by nucleoside-diphosphate kinase: AL524_09545.
5) New starting compound: CDP <=> dCDP. dCDP + Thioredoxin disulfide + H2O <=> Thioredoxin + CDP (R02024, EC 1.17.4.1). Catalysed by ribonucleoside-diphosphate reductase alpha chain: AL524_08510, AL524_10920; ribonucleoside-diphosphate reductase beta chain: nrdF, AL524_10915.
6) dCDP <=> dCTP. ATP + dCDP <=> ADP + dCTP (R02326, EC 2.7.4.6). Catalysed by nucleoside-diphosphate kinase: AL524_09545.
7) New starting compound: UDP <=> dUDP. dUDP + Thioredoxin disulfide + H2O <=> Thioredoxin + UDP (R02018, EC 1.17.4.1). Catalysed by ribonucleoside-diphosphate reductase alpha chain: AL524_08510, AL524_10920; ribonucleoside-diphosphate reductase beta chain: nrdF, AL524_10915.
8) dUDP <=> dUTP. ATP + dUDP <=> ADP + dUTP (R02331, EC 2.7.4.6). Catalysed by nucleoside-diphosphate kinase: AL524_09545.

Gluconeogenesis, oxaloacetate => fructose-6P (module M00003, complete in this genome):
1) Oxaloacetate <=> Phosphoenolpyruvate. ATP + Oxaloacetate <=> ADP + Phosphoenolpyruvate + CO2 (R00341, EC 4.1.1.49). Catalysed by phosphoenolpyruvate carboxykinase (ATP): pckA (AL524_01130).
2) Phosphoenolpyruvate <=> 2-Phospho-D-glycerate. Reaction R00658 (AL524_07895), as in step 9 of module M00001.
3) 2-Phospho-D-glycerate <=> 3-Phospho-D-glycerate. Reaction R01518 (AL524_18840, AL524_02290, AL524_22545), as in step 8 of module M00001.
4) 3-Phospho-D-glycerate <=> 3-Phospho-D-glyceroyl phosphate. Reaction R01512 (AL524_22620), as in step 7 of module M00001.
5) 3-Phospho-D-glyceroyl phosphate <=> D-Glyceraldehyde 3-phosphate. Reaction R01061 (gap, AL524_16515), as in step 6 of module M00001.
6) D-Glyceraldehyde 3-phosphate <=> Glycerone phosphate. Reaction R01015 (AL524_04335), as in step 5 of module M00001.
7) Glycerone phosphate + D-Glyceraldehyde 3-phosphate <=> D-Fructose 1,6-bisphosphate. Reaction R01068 (AL524_03975, fba, AL524_22615, AL524_11530), as in step 4 of module M00001.
8) D-Fructose 1,6-bisphosphate <=> D-Fructose 6-phosphate. D-Fructose 1,6-bisphosphate + H2O <=> D-Fructose 6-phosphate + Orthophosphate (R00762, EC 3.1.3.11). Catalysed by fructose-1,6-bisphosphatase II: glpX (AL524_04355), glpX (AL524_22640); fructose-1,6-bisphosphatase I: AL524_06115.

Ubiquinone biosynthesis, prokaryotes, chorismate (+ polyprenyl-PP) => ubiquinol (module M00117, complete in this genome):
1) Chorismate <=> 4-Hydroxybenzoate. 4-Hydroxybenzoate + Pyruvate <=> Chorismate (R01302, EC 4.1.3.40). Catalysed by chorismate lyase: AL524_05070.
2) 4-Hydroxybenzoate + all-trans-Polyprenyl diphosphate <=> 4-Hydroxy-3-polyprenylbenzoate. all-trans-Polyprenyl diphosphate + 4-Hydroxybenzoate <=> 4-Hydroxy-3-polyprenylbenzoate + Diphosphate (R05000, EC 2.5.1.39). Catalysed by 4-hydroxybenzoate polyprenyltransferase: ubiA (AL524_05075).
3) 4-Hydroxy-3-polyprenylbenzoate <=> 2-Polyprenylphenol. 2-Polyprenylphenol + CO2 <=> 4-Hydroxy-3-polyprenylbenzoate (R04985, EC 4.1.1.98). Catalysed by 4-hydroxy-3-polyprenylbenzoate decarboxylase: AL524_03665; flavin prenyltransferase: AL524_08075, AL524_10560.
4) 2-Polyprenylphenol <=> 2-Polyprenyl-6-hydroxyphenol. 2-Polyprenylphenol + NADPH + H+ + Oxygen <=> 2-Polyprenyl-6-hydroxyphenol + NADP+ + H2O (R08768, EC 1.14.13.240). Catalysed by 2-polyprenylphenol 6-hydroxylase: AL524_07000.
5) 2-Polyprenyl-6-hydroxyphenol <=> 2-Polyprenyl-6-methoxyphenol. 2-Polyprenyl-6-hydroxyphenol + S-Adenosyl-L-methionine <=> 2-Polyprenyl-6-methoxyphenol + S-Adenosyl-L-homocysteine (R08769, EC 2.1.1.222). Catalysed by 2-polyprenyl-6-hydroxyphenyl methylase / 3-demethylubiquinone-9 3-methyltransferase: AL524_10925.
6) 2-Polyprenyl-6-methoxyphenol <=> 2-Methoxy-6-all-trans-polyprenyl-1,4-benzoquinol. Reaction R12658.
7) 2-Methoxy-6-all-trans-polyprenyl-1,4-benzoquinol <=> 5-Methoxy-2-methyl-3-(all-trans-polyprenyl)benzene-1,4-diol. S-Adenosyl-L-methionine + 2-Methoxy-6-all-trans-polyprenyl-1,4-benzoquinol <=> S-Adenosyl-L-homocysteine + 5-Methoxy-2-methyl-3-(all-trans-polyprenyl)benzene-1,4-diol (R09737, EC 2.1.1.201). Catalysed by demethylmenaquinone methyltransferase / 2-methoxy-6-polyprenyl-1,4-benzoquinol methylase: AL524_03625.
8) 5-Methoxy-2-methyl-3-(all-trans-polyprenyl)benzene-1,4-diol <=> 3-Demethylubiquinol. 5-Methoxy-2-methyl-3-(all-trans-polyprenyl)benzene-1,4-diol + Reduced acceptor + Oxygen <=> 3-Demethylubiquinol + Acceptor + H2O (R12067, EC 1.14.99.60). Catalysed by 3-demethoxyubiquinol 3-hydroxylase: AL524_19365.
9) 3-Demethylubiquinol <=> Ubiquinol. S-Adenosyl-L-methionine + 3-Demethylubiquinol <=> S-Adenosyl-L-homocysteine + Ubiquinol (R12657, EC 2.1.1.64). Catalysed by 2-polyprenyl-6-hydroxyphenyl methylase / 3-demethylubiquinone-9 3-methyltransferase: AL524_10925.

Benzoate degradation, benzoate => catechol / methylbenzoate => methylcatechol (module M00551, complete in this genome):
1) Benzoate <=> (1R,6S)-1,6-Dihydroxycyclohexa-2,4-diene-1-carboxylate. Benzoate + NADH + H+ + Oxygen <=> (1R,6S)-1,6-Dihydroxycyclohexa-2,4-diene-1-carboxylate + NAD+ (R05621, EC 1.14.12.10). Catalysed by benzoate/toluate 1,2-dioxygenase subunit alpha: AL524_15070; benzoate/toluate 1,2-dioxygenase subunit beta: benB (AL524_15075); benzoate/toluate 1,2-dioxygenase reductase component: AL524_15080.
2) (1R,6S)-1,6-Dihydroxycyclohexa-2,4-diene-1-carboxylate <=> Catechol. (1R,6S)-1,6-Dihydroxycyclohexa-2,4-diene-1-carboxylate + NAD+ <=> Catechol + NADH + CO2 + H+ (R00813, EC 1.3.1.25). Catalysed by dihydroxycyclohexadiene carboxylate dehydrogenase: AL524_15085.
3) New starting compound: Toluate <=> cis-1,2-Dihydroxy-4-methylcyclohexa-3,5-diene-1-carboxylate. Toluate + Oxygen + NADH + H+ <=> cis-1,2-Dihydroxy-4-methylcyclohexa-3,5-diene-1-carboxylate + NAD+ (R05290, EC 1.14.12.-). Catalysed by benzoate/toluate 1,2-dioxygenase subunit alpha: AL524_15070; benzoate/toluate 1,2-dioxygenase subunit beta: benB; benzoate/toluate 1,2-dioxygenase reductase component: AL524_15080.
4) cis-1,2-Dihydroxy-4-methylcyclohexa-3,5-diene-1-carboxylate <=> 4-Methylcatechol. cis-1,2-Dihydroxy-4-methylcyclohexa-3,5-diene-1-carboxylate + NAD+ <=> 4-Methylcatechol + CO2 + NADH + H+ (R05292, EC 1.3.1.67). Catalysed by dihydroxycyclohexadiene carboxylate dehydrogenase: AL524_15085.
5) New starting compound: o-Toluate <=> 1,2-Dihydroxy-6-methylcyclohexa-3,5-dienecarboxylate. o-Toluate + Oxygen + NADH + H+ <=> 1,2-Dihydroxy-6-methylcyclohexa-3,5-dienecarboxylate + NAD+ (R05428, EC 1.14.12.-). Catalysed by benzoate/toluate 1,2-dioxygenase subunit alpha: AL524_15070; benzoate/toluate 1,2-dioxygenase subunit beta: benB; benzoate/toluate 1,2-dioxygenase reductase component: AL524_15080.
6) 1,2-Dihydroxy-6-methylcyclohexa-3,5-dienecarboxylate <=> 2,3-Dihydroxytoluene. 1,2-Dihydroxy-6-methylcyclohexa-3,5-dienecarboxylate + NAD+ <=> 2,3-Dihydroxytoluene + NADH + CO2 + H+ (R05314, EC 1.3.1.68). Catalysed by dihydroxycyclohexadiene carboxylate dehydrogenase: AL524_15085.
7) New starting compound: m-Methylbenzoate <=> 1,6-Dihydroxy-5-methylcyclohexa-2,4-dienecarboxylate. m-Methylbenzoate + NADH + Oxygen + H+ <=> 1,6-Dihydroxy-5-methylcyclohexa-2,4-dienecarboxylate + NAD+ (R05665, EC 1.14.12.-). Catalysed by benzoate/toluate 1,2-dioxygenase subunit alpha: AL524_15070; benzoate/toluate 1,2-dioxygenase subunit beta: benB; benzoate/toluate 1,2-dioxygenase reductase component: AL524_15080.
8) 1,6-Dihydroxy-5-methylcyclohexa-2,4-dienecarboxylate <=> 2,3-Dihydroxytoluene. 1,6-Dihydroxy-5-methylcyclohexa-2,4-dienecarboxylate + NAD+ <=> 2,3-Dihydroxytoluene + CO2 + NADH + H+ (R05309, EC 1.3.1.-). Catalysed by dihydroxycyclohexadiene carboxylate dehydrogenase: AL524_15085.

Siroheme biosynthesis, glutamyl-tRNA => siroheme (module M00846, complete in this genome):
1) L-Glutamyl-tRNA(Glu) <=> (S)-4-Amino-5-oxopentanoate. Reaction R04109 (AL524_13900), as in step 2 of module M00121.
2) (S)-4-Amino-5-oxopentanoate <=> 5-Aminolevulinate. Reaction R02272 (hemL), as in step 3 of module M00121.
3) 5-Aminolevulinate <=> Porphobilinogen. Reaction R00036 (AL524_21125), as in step 4 of module M00121.
4) Porphobilinogen <=> Hydroxymethylbilane. Reaction R00084 (AL524_03505), as in step 5 of module M00121.
5) Hydroxymethylbilane <=> Uroporphyrinogen III. Reaction R03165 (AL524_03500), as in step 6 of module M00121.
6) Uroporphyrinogen III <=> Precorrin 2. 2 S-Adenosyl-L-methionine + Uroporphyrinogen III <=> 2 S-Adenosyl-L-homocysteine + Precorrin 2 (R03194, EC 2.1.1.107). Catalysed by uroporphyrin-III C-methyltransferase / precorrin-2 dehydrogenase / sirohydrochlorin ferrochelatase: cobA (AL524_01040); uroporphyrin-III C-methyltransferase: cobA (AL524_19040); uroporphyrin-III C-methyltransferase: AL524_03495.
7) Precorrin 2 <=> Sirohydrochlorin. Precorrin 2 + NAD+ <=> Sirohydrochlorin + NADH + H+ (R03947, EC 1.3.1.76). Catalysed by uroporphyrin-III C-methyltransferase / precorrin-2 dehydrogenase / sirohydrochlorin ferrochelatase: cobA.
8) Sirohydrochlorin <=> Siroheme. Siroheme + 2 H+ <=> Fe2+ + Sirohydrochlorin (R02864, EC 4.99.1.4). Catalysed by uroporphyrin-III C-methyltransferase / precorrin-2 dehydrogenase / sirohydrochlorin ferrochelatase: cobA.

PreQ1 biosynthesis, GTP => 7-Aminomethyl-7-deazaguanine (module M00988, complete in this genome):
1) GTP <=> Formamidopyrimidine nucleoside triphosphate. Reaction R00428 (AL524_11305), as in step 1 of module M00126.
2) Formamidopyrimidine nucleoside triphosphate <=> 2,5-Diaminopyrimidine nucleoside triphosphate. Reaction R05046 (AL524_11305), as in step 2 of module M00126.
3) 2,5-Diaminopyrimidine nucleoside triphosphate <=> 2,5-Diamino-6-(5'-triphosphoryl-3',4'-trihydroxy-2'-oxopentyl)-amino-4-oxopyrimidine. Reaction R05048 (AL524_11305), as in step 3 of module M00126.
4) 2,5-Diamino-6-(5'-triphosphoryl-3',4'-trihydroxy-2'-oxopentyl)-amino-4-oxopyrimidine <=> 7,8-Dihydroneopterin 3'-triphosphate. Reaction R04639 (AL524_11305), as in step 4 of module M00126.
5) 7,8-Dihydroneopterin 3'-triphosphate <=> 6-Carboxy-5,6,7,8-tetrahydropterin. 7,8-Dihydroneopterin 3'-triphosphate + H2O <=> 6-Carboxy-5,6,7,8-tetrahydropterin + Acetaldehyde + Triphosphate (R09959, EC 4.1.2.50). Catalysed by 6-pyruvoyltetrahydropterin/6-carboxytetrahydropterin synthase: queD (AL524_07985).
6) 6-Carboxy-5,6,7,8-tetrahydropterin <=> 7-Carboxy-7-carbaguanine. 6-Carboxy-5,6,7,8-tetrahydropterin <=> 7-Carboxy-7-carbaguanine + Ammonia (R10002, EC 4.3.99.3). Catalysed by 7-carboxy-7-deazaguanine synthase: AL524_07935.
7) 7-Carboxy-7-carbaguanine <=> 7-Cyano-7-carbaguanine. 2 ATP + Ammonia + 7-Carboxy-7-carbaguanine <=> 2 AMP + 2 Diphosphate + 7-Cyano-7-carbaguanine (R09978, EC 6.3.4.20). Catalysed by 7-cyano-7-deazaguanine synthase: AL524_20685.
8) 7-Cyano-7-carbaguanine <=> 7-Aminomethyl-7-carbaguanine. 7-Aminomethyl-7-carbaguanine + 2 NADP+ <=> 7-Cyano-7-carbaguanine + 2 NADPH + 2 H+ (R07605, EC 1.7.1.13). Catalysed by 7-cyano-7-deazaguanine reductase: AL524_07825.

Methylcitrate cycle (module M00982, complete in this genome):
1) Oxaloacetate + Propanoyl-CoA <=> 2-Methylcitrate. 2-Methylcitrate + CoA <=> Propanoyl-CoA + Oxaloacetate + H2O (R00931, EC 2.3.3.5). Catalysed by 2-methylcitrate synthase: AL524_21220.
2) 2-Methylcitrate <=> 2-Methyl-trans-aconitate. Reaction R11263.
3) 2-Methyl-trans-aconitate <=> (Z)-But-2-ene-1,2,3-tricarboxylate. Reaction R11264.
* Alternative to steps 2-3: 2-Methylcitrate <=> (Z)-But-2-ene-1,2,3-tricarboxylate. 2-Methylcitrate <=> (Z)-But-2-ene-1,2,3-tricarboxylate + H2O (R04424, EC 4.2.1.79). Catalysed by 2-methylcitrate dehydratase: AL524_21215.
4) (Z)-But-2-ene-1,2,3-tricarboxylate <=> (2S,3R)-3-Hydroxybutane-1,2,3-tricarboxylate. (2S,3R)-3-Hydroxybutane-1,2,3-tricarboxylate <=> (Z)-But-2-ene-1,2,3-tricarboxylate + H2O (R04425, EC 4.2.1.99). Catalysed by aconitate hydratase 2 / 2-methylisocitrate dehydratase: acnB; aconitate hydratase A / 2-methylisocitrate dehydratase: acnA.
5) (2S,3R)-3-Hydroxybutane-1,2,3-tricarboxylate <=> Succinate. (2S,3R)-3-Hydroxybutane-1,2,3-tricarboxylate <=> Pyruvate + Succinate (R00409, EC 4.1.3.30). Catalysed by isocitrate/methylisocitrate lyase: AL524_04860; methylisocitrate lyase: AL524_21225.
6) Succinate <=> Fumarate. Reaction R02164 (AL524_19115, sdhB, AL524_19125, AL524_19120, AL524_05795, AL524_05790, AL524_05785, AL524_05780), as in step 8 of module M00009.
7) Fumarate <=> (S)-Malate. Reaction R01082 (AL524_16000, AL524_05460, AL524_15680, AL524_19025, fumC, AL524_22635), as in step 9 of module M00009.
8) (S)-Malate <=> Oxaloacetate. Reaction R00342 (AL524_00440), as in step 10 of module M00009. Alternatively: Reaction R00361 (mqo), as in step 10 of module M00009.

Shikimate pathway, phosphoenolpyruvate + erythrose-4P => chorismate (module M00022, complete in this genome):
1) Phosphoenolpyruvate + D-Erythrose 4-phosphate <=> 2-Dehydro-3-deoxy-D-arabino-heptonate 7-phosphate. Phosphoenolpyruvate + D-Erythrose 4-phosphate + H2O <=> 2-Dehydro-3-deoxy-D-arabino-heptonate 7-phosphate + Orthophosphate (R01826, EC 2.5.1.54). Catalysed by 3-deoxy-7-phosphoheptulonate synthase: AL524_08805, AL524_16200, AL524_18845.
2) 2-Dehydro-3-deoxy-D-arabino-heptonate 7-phosphate <=> 3-Dehydroquinate. 2-Dehydro-3-deoxy-D-arabino-heptonate 7-phosphate <=> 3-Dehydroquinate + Orthophosphate (R03083, EC 4.2.3.4). Catalysed by 3-dehydroquinate synthase: AL524_01070.
3) 3-Dehydroquinate <=> 3-Dehydroshikimate. 3-Dehydroquinate <=> 3-Dehydroshikimate + H2O (R03084, EC 4.2.1.10). Catalysed by 3-dehydroquinate dehydratase I: AL524_16145.
4) 3-Dehydroshikimate <=> Shikimate. Shikimate + NADP+ <=> 3-Dehydroshikimate + NADPH + H+ (R02413, EC 1.1.1.25, 1.1.1.282). Catalysed by shikimate dehydrogenase: AL524_00680, AL524_04900; quinate/shikimate dehydrogenase: AL524_16140.
5) Shikimate <=> Shikimate 3-phosphate. ATP + Shikimate <=> ADP + Shikimate 3-phosphate (R02412, EC 2.7.1.71). Catalysed by shikimate kinase: AL524_01075, AL524_21035.
6) Shikimate 3-phosphate <=> 5-O-(1-Carboxyvinyl)-3-phosphoshikimate. Phosphoenolpyruvate + Shikimate 3-phosphate <=> Orthophosphate + 5-O-(1-Carboxyvinyl)-3-phosphoshikimate (R03460, EC 2.5.1.19). Catalysed by 3-phosphoshikimate 1-carboxyvinyltransferase: aroA (AL524_18055).
7) 5-O-(1-Carboxyvinyl)-3-phosphoshikimate <=> Chorismate. 5-O-(1-Carboxyvinyl)-3-phosphoshikimate <=> Chorismate + Orthophosphate (R01714, EC 4.2.3.5). Catalysed by chorismate synthase: AL524_10355.

Pyridoxal phosphate biosynthesis, erythrose-4P => pyridoxal-P (module M00124, complete in this genome):
1) D-Erythrose 4-phosphate <=> 4-Phospho-D-erythronate. D-Erythrose 4-phosphate + NAD+ + H2O <=> 4-Phospho-D-erythronate + NADH + H+ (R01825, EC 1.2.1.72). Catalysed by D-erythrose 4-phosphate dehydrogenase: AL524_22625.
2) 4-Phospho-D-erythronate <=> 2-Oxo-3-hydroxy-4-phosphobutanoate. 4-Phospho-D-erythronate + NAD+ <=> 2-Oxo-3-hydroxy-4-phosphobutanoate + NADH + H+ (R04210, EC 1.1.1.290). Catalysed by erythronate-4-phosphate dehydrogenase: AL524_10515.
3) 2-Oxo-3-hydroxy-4-phosphobutanoate <=> O-Phospho-4-hydroxy-L-threonine. O-Phospho-4-hydroxy-L-threonine + 2-Oxoglutarate <=> 2-Oxo-3-hydroxy-4-phosphobutanoate + L-Glutamate (R05085, EC 2.6.1.52). Catalysed by phosphoserine aminotransferase: AL524_18060.
4) O-Phospho-4-hydroxy-L-threonine <=> 2-Amino-3-oxo-4-phosphonooxybutyrate. O-Phospho-4-hydroxy-L-threonine + NAD+ <=> 2-Amino-3-oxo-4-phosphonooxybutyrate + NADH + H+ (R05681, EC 1.1.1.262). Catalysed by 4-hydroxythreonine-4-phosphate dehydrogenase: pdxA (AL524_22185).
5) 2-Amino-3-oxo-4-phosphonooxybutyrate <=> 3-Amino-2-oxopropyl phosphate. 2-Amino-3-oxo-4-phosphonooxybutyrate <=> 3-Amino-2-oxopropyl phosphate + CO2 (R07406, EC 1.1.1.262). Catalysed by 4-hydroxythreonine-4-phosphate dehydrogenase: pdxA.
6) 3-Amino-2-oxopropyl phosphate <=> Pyridoxine phosphate. 3-Amino-2-oxopropyl phosphate + 1-Deoxy-D-xylulose 5-phosphate <=> Pyridoxine phosphate + Orthophosphate + 2 H2O (R05838, EC 2.6.99.2). Catalysed by pyridoxine 5-phosphate synthase: AL524_09300.
7) Pyridoxine phosphate <=> Pyridoxal phosphate. Pyridoxine phosphate + Oxygen <=> Hydrogen peroxide + Pyridoxal phosphate (R00278, EC 1.4.3.5). Catalysed by pyridoxamine 5'-phosphate oxidase: pdxH (AL524_15790).

Lysine degradation, bacteria, L-lysine => succinate (module M00956, complete in this genome):
1) L-Lysine <=> Cadaverine. L-Lysine <=> Cadaverine + CO2 (R00462, EC 4.1.1.18). Catalysed by lysine decarboxylase: ldcC (AL524_21535).
2) Cadaverine <=> 5-Aminopentanal. Cadaverine + 2-Oxoglutarate <=> 5-Aminopentanal + L-Glutamate (R12214, EC 2.6.1.82). Catalysed by putrescine aminotransferase: ygjG (AL524_23390).
3) 5-Aminopentanal <=> 5-Aminopentanoate. 5-Aminopentanal + NAD+ + H2O <=> 5-Aminopentanoate + NADH + H+ (R12215, EC 1.2.1.19). Catalysed by aminobutyraldehyde dehydrogenase: patD (AL524_14890).
4) 5-Aminopentanoate <=> 5-Oxopentanoate. 5-Aminopentanoate + 2-Oxoglutarate <=> 5-Oxopentanoate + L-Glutamate (R02274, EC 2.6.1.48). Catalysed by 4-aminobutyrate aminotransferase / (S)-3-amino-2-methylpropionate transaminase / 5-aminovalerate transaminase: AL524_08585.
5) 5-Oxopentanoate <=> Glutarate. 5-Oxopentanoate + NAD+ + H2O <=> Glutarate + NADH + H+ (R02401, EC 1.2.1.20). Catalysed by succinate-semialdehyde dehydrogenase / glutarate-semialdehyde dehydrogenase: AL524_00460, AL524_08590.
6) Glutarate + 2-Oxoglutarate <=> (S)-2-Hydroxyglutarate + Succinate. Glutarate + 2-Oxoglutarate + Oxygen <=> (S)-2-Hydroxyglutarate + Succinate + CO2 (R12216, EC 1.14.11.64). Catalysed by glutarate dioxygenase: AL524_08600.
7) (S)-2-Hydroxyglutarate <=> 2-Oxoglutarate. (S)-2-Hydroxyglutarate + Quinone <=> 2-Oxoglutarate + Hydroquinone (R12217, EC 1.1.5.13). Catalysed by (S)-2-hydroxyglutarate dehydrogenase: AL524_08595.

UDP-MurNAc biosynthesis, Fru-6P => UDP-MurNAc (module M00995, complete in this genome):
1) D-Fructose 6-phosphate <=> D-Glucosamine 6-phosphate. L-Glutamine + D-Fructose 6-phosphate <=> L-Glutamate + D-Glucosamine 6-phosphate (R00768, EC 2.6.1.16). Catalysed by glutamine---fructose-6-phosphate transaminase (isomerizing): glmS (AL524_03110).
2) D-Glucosamine 6-phosphate <=> alpha-D-Glucosamine 1-phosphate. alpha-D-Glucosamine 1-phosphate <=> D-Glucosamine 6-phosphate (R02060, EC 5.4.2.10). Catalysed by phosphoglucosamine mutase: AL524_23890.
